1-Acyl-sn-glycero-3-phosphoethanolamine (N-C12:0) metabolism (SMP0679462)

Organism: Dysgonomonas gadei ATCC BAA-286
Category: Metabolite Pathway / Metabolic
Propagated by homology from SMP0652505

Summary
The metabolism of 1-Acyl-sn-glycero-3-phosphoethanolamine compounds represents a tightly coordinated sequence of biosynthetic and degradative processes that connect lipid metabolism with central carbon pathways such as glycolysis. The pathway typically begins with the formation of glycerol 3-phosphate, generated through the NADPH-dependent reduction of dihydroxyacetone phosphate (DHAP) by glycerol-3-phosphate dehydrogenase, linking the lipid pathway to glycolytic intermediates. This glycerol 3-phosphate then serves as a foundational scaffold for phospholipid biosynthesis. In the first acylation step, glycerol-3-phosphate acyltransferase transfers an acyl group from a corresponding acyl-CoA (such as lauroyl-, myristoyl-, or palmitoyl-CoA) to the sn-1 position, producing a lysophosphatidic acid (LysoPA) species. A second acyl chain, typically unsaturated, is added at the sn-2 position by 1-acylglycerol-3-phosphate O-acyltransferase, forming a fully acylated phosphatidic acid (PA). This PA is then activated by CDP-diglyceride synthetase using cytidine triphosphate (CTP) to yield CDP-diacylglycerol (CDP-DG), a key intermediate in the biosynthesis of phospholipids. Through the action of phosphatidylserine synthase, L-serine is incorporated to form phosphatidylserine (PS), which is subsequently decarboxylated by phosphatidylserine decarboxylase to produce phosphatidylethanolamine (PE). This PE can then undergo N-acylation of its ethanolamine headgroup, catalyzed by phospholipase A1, which transfers an additional acyl group (often saturated) from an acyl-CoA to form 1-Acyl-sn-glycero-3-phosphoethanolamine (N-acyl-PE). At this point, the N-acyl-PE molecule may function as a membrane-associated signaling or structural lipid. However, it can also be routed back into central metabolism. Glycerophosphoryl diester phosphodiesterase hydrolyzes the compound to yield 1-acyl-sn-glycerol 3-phosphate, ethanolamine, and a proton. The liberated ethanolamine is further catabolized by ethanolamine ammonia-lyase, which converts it into acetaldehyde and ammonia. Acetaldehyde is then oxidized by acetaldehyde dehydrogenase in the presence of NAD⁺ and Coenzyme A to form acetyl-CoA, a core metabolic intermediate that feeds directly into the TCA cycle or glycolysis via the acetyl-CoA.